AGORA2 Escherichia coli EC4437: Urea cycle
Organism: Escherichia coli EC4437
9 reactions and 19 genes.

1. N-acetylglutamate synthase, EC 2.3.1.1
   Acetyl-CoA + L-glutamate -> N-acetyl-L-glutamate(2-) + CoA + H+  (cytosol)
   Genes: 1005533.3.3716_1.peg

2. Acetylornithine deacetylase, reversible, EC 3.5.1.14, 3.5.1.16
   N(2)-acetyl-L-ornithine + H2O <-> Acetate + Ornithine  (cytosol)
   Genes: 1005533.3.1960.peg or 1005533.3.2415_10.peg or 1005533.3.3549.peg or 1005533.3.4279.peg

3. Glycine Amidinotransferase, Cytosolic, EC 2.1.4.1
   L-arginine + Glycine <-> guanidinoacetic acid + Ornithine  (cytosol)
   Genes: ECEC4437_RS24305 or ECEC4437_RS09375 or ECEC4437_RS01825 or ECEC4437_RS19990

4. ornithine carbamoyltransferase, EC 2.1.3.3
   Carbamoyl phosphate + Ornithine <-> L-citrulline + H+ + phosphate  (cytosol)
   Genes: 1005533.3.5320_21.peg

5. Ornithine Decarboxylase, EC 4.1.1.17
   H+ + Ornithine -> CO2 + Putrescine  (cytosol)
   Genes: (ECEC4437_RS06945 or WP_000839815.1 or WP_001292415.1 or ECEC4437_RS20880) or (WP_001120698.1 or ECEC4437_RS07640)

6. Spermidine Synthase, EC 2.5.1.16
   S-Adenosylmethioninamine + Putrescine -> 5-Methylthioadenosine + H+ + Spermidine  (cytosol)
   Genes: ECEC4437_RS23755

7. N-acetyl-g-glutamyl-phosphate reductase, EC 1.2.1.38
   2-acetamido-5-oxopentanoate + NADP+ + phosphate <-> N-acetyl-L-gamma-glutamyl phosphate(3-) + H+ + NADPH  (cytosol)
   Genes: 1005533.3.5000.peg

8. L-Glutamate 5-Semialdehyde Dehydratase (Spontaneous)
   L-Glutamate 5-semialdehyde -> 1-Pyrroline-5-carboxylate + H2O + H+  (cytosol)

9. L-Glutamine:Pyruvate Aminotransferase, EC 2.6.1.15
   L-glutamine + Pyruvate -> 2-oxoglutaramate + L-alanine  (cytosol)
   Genes: WP_000069223.1